One subsystem of mannoseanaerobicNO3 (SBRG/MetPath), a genome-scale metabolic model of Escherichia coli str. K-12 substr. MG1655: 41 reactions and 15 genes.

1. Acetyl-CoA acyltransferase (hexadecanoyl-CoA), (r)
   3-Oxooctadecanoyl-CoA + CoA <-> Acetyl-CoA + Palmitoyl-CoA (n-C16:0CoA)  (cytosol)
   Genes: fadI [b2342] or fadA [b3845]

2. Acetyl-CoA C-acetyltransferase, EC 2.3.1.9
   2 Acetyl-CoA <-> Acetoacetyl-CoA + CoA  (cytosol)
   Genes: atoB [b2224] or fadI [b2342] or fadA [b3845]

3. 3-hydroxyacyl-CoA dehydrogenase (acetoacetyl-CoA), EC 1.1.1.35
   Acetoacetyl-CoA + H+ + NADH <-> (S)-3-Hydroxybutanoyl-CoA + NAD+  (cytosol)
   Genes: fadB [b3846] or fadJ [b2341]

4. 3-hydroxyacyl-CoA dehydratase (3-hydroxybutanoyl-CoA), EC 4.2.1.150, 4.2.1.17, 4.2.1.55
   (S)-3-Hydroxybutanoyl-CoA <-> Crotonoyl-CoA + H2O  (cytosol)
   Genes: fadB [b3846] or fadJ [b2341]

5. Acyl-CoA dehydrogenase (butanoyl-CoA), EC 1.3.3.6, 1.3.8.1, 1.3.8.7
   Butanoyl-CoA + FAD <-> Crotonoyl-CoA + FADH2  (cytosol)
   Genes: fadE [b0221]

6. Acetyl-CoA C-acyltransferase (butanoyl-CoA) (r), EC 2.3.1.16, 2.3.1.9
   Acetyl-CoA + Butanoyl-CoA <-> 3-Oxohexanoyl-CoA + CoA  (cytosol)
   Genes: fadI [b2342] or fadA [b3845]

7. 3-hydroxyacyl-CoA dehydrogenase (3-oxohexanoyl-CoA), EC 1.1.1.211, 1.1.1.35
   3-Oxohexanoyl-CoA + H+ + NADH <-> (S)-3-Hydroxyhexanoyl-CoA + NAD+  (cytosol)
   Genes: fadB [b3846] or fadJ [b2341]

8. 3-hydroxyacyl-CoA dehydratase (3-hydroxyhexanoyl-CoA), EC 4.2.1.17, 4.2.1.74
   (S)-3-Hydroxyhexanoyl-CoA <-> H2O + Trans-Hex-2-enoyl-CoA  (cytosol)
   Genes: fadB [b3846] or fadJ [b2341]

9. Acyl-CoA dehydrogenase (hexanoyl-CoA), EC 1.3.99.3
   FAD + Hexanoyl-CoA (n-C6:0CoA) <-> FADH2 + Trans-Hex-2-enoyl-CoA  (cytosol)
   Genes: fadE [b0221]

10. Acetyl-CoA C-acyltransferase (hexanoyl-CoA) (r), EC 2.3.1.9
   Acetyl-CoA + Hexanoyl-CoA (n-C6:0CoA) <-> 3-Oxooctanoyl-CoA + CoA  (cytosol)
   Genes: fadI [b2342] or fadA [b3845]

11. 3-hydroxyacyl-CoA dehydrogenase (3-oxooctanoyl-CoA), EC 1.1.1.211, 1.1.1.35
   3-Oxooctanoyl-CoA + H+ + NADH <-> (S)-3-Hydroxyoctanoyl-CoA + NAD+  (cytosol)
   Genes: fadB [b3846] or fadJ [b2341]

12. 3-hydroxyacyl-CoA dehydratase (3-hydroxyoctanoyl-CoA), EC 4.2.1.17, 4.2.1.74
   (S)-3-Hydroxyoctanoyl-CoA <-> H2O + Trans-Oct-2-enoyl-CoA  (cytosol)
   Genes: fadB [b3846] or fadJ [b2341]

13. Acyl-CoA dehydrogenase (octanoyl-CoA), EC 1.3.3.6, 1.3.8.7, 1.3.8.8
   FAD + Octanoyl-CoA (n-C8:0CoA) <-> FADH2 + Trans-Oct-2-enoyl-CoA  (cytosol)
   Genes: fadE [b0221]

14. Acetyl-CoA C-acyltransferase (octanoyl-CoA) (r), EC 2.3.1.16, 2.3.1.9
   Acetyl-CoA + Octanoyl-CoA (n-C8:0CoA) <-> 3-Oxodecanoyl-CoA + CoA  (cytosol)
   Genes: fadI [b2342] or fadA [b3845]

15. 3-hydroxyacyl-CoA dehydrogenase (3-oxodecanoyl-CoA), EC 1.1.1.211, 1.1.1.35
   3-Oxodecanoyl-CoA + H+ + NADH <-> (S)-3-Hydroxydecanoyl-CoA + NAD+  (cytosol)
   Genes: fadB [b3846] or fadJ [b2341]

16. 3-hydroxyacyl-CoA dehydratase (3-hydroxydecanoyl-CoA), EC 4.2.1.17, 4.2.1.74
   (S)-3-Hydroxydecanoyl-CoA <-> Trans-Dec-2-enoyl-CoA + H2O  (cytosol)
   Genes: fadB [b3846] or fadJ [b2341]

17. Acyl-CoA dehydrogenase (decanoyl-CoA), EC 1.3.99.3
   Decanoyl-CoA (n-C10:0CoA) + FAD <-> Trans-Dec-2-enoyl-CoA + FADH2  (cytosol)
   Genes: fadE [b0221]

18. Acetyl-CoA C-acyltransferase (decanoyl-CoA) (r), EC 2.3.1.9
   Acetyl-CoA + Decanoyl-CoA (n-C10:0CoA) <-> 3-Oxododecanoyl-CoA + CoA  (cytosol)
   Genes: fadI [b2342] or fadA [b3845]

19. 3-hydroxyacyl-CoA dehydrogenase (3-oxododecanoyl-CoA), EC 1.1.1.211, 1.1.1.35
   3-Oxododecanoyl-CoA + H+ + NADH <-> (S)-3-Hydroxydodecanoyl-CoA + NAD+  (cytosol)
   Genes: fadB [b3846] or fadJ [b2341]

20. 3-hydroxyacyl-CoA dehydratase (3-hydroxydodecanoyl-CoA), EC 4.2.1.17, 4.2.1.74
   (S)-3-Hydroxydodecanoyl-CoA <-> Trans-Dodec-2-enoyl-CoA + H2O  (cytosol)
   Genes: fadB [b3846] or fadJ [b2341]

21. Acyl-CoA dehydrogenase (dodecanoyl-CoA), EC 1.3.3.6, 1.3.8.7, 1.3.8.8
   Dodecanoyl-CoA (n-C12:0CoA) + FAD <-> Trans-Dodec-2-enoyl-CoA + FADH2  (cytosol)
   Genes: fadE [b0221]

22. Acetyl-CoA C-acyltransferase (dodecanoyl-CoA) (r), EC 2.3.1.16, 2.3.1.9
   Acetyl-CoA + Dodecanoyl-CoA (n-C12:0CoA) <-> 3-Oxotetradecanoyl-CoA + CoA  (cytosol)
   Genes: fadI [b2342] or fadA [b3845]

23. 3-hydroxyacyl-CoA dehydrogenase (3-oxotetradecanoyl-CoA), EC 1.1.1.211, 1.1.1.35
   3-Oxotetradecanoyl-CoA + H+ + NADH <-> (S)-3-Hydroxytetradecanoyl-CoA + NAD+  (cytosol)
   Genes: fadB [b3846] or fadJ [b2341]

24. 3-hydroxyacyl-CoA dehydratase (3-hydroxytetradecanoyl-CoA), EC 4.2.1.17, 4.2.1.74
   (S)-3-Hydroxytetradecanoyl-CoA <-> H2O + Trans-Tetradec-2-enoyl-CoA  (cytosol)
   Genes: fadB [b3846] or fadJ [b2341]

25. Acyl-CoA dehydrogenase (tetradecanoyl-CoA), EC 1.3.3.6, 1.3.8.7, 1.3.8.8
   FAD + Tetradecanoyl-CoA (n-C14:0CoA) <-> FADH2 + Trans-Tetradec-2-enoyl-CoA  (cytosol)
   Genes: fadE [b0221]

26. 3-cis-2-trans-enoyl-CoA isomerase, EC 5.3.3.8
   Tetradecenoyl-CoA (n-C14:1CoA) <-> Trans-Tetradec-2-enoyl-CoA  (cytosol)
   Genes: fadB [b3846]

27. Acetyl-CoA C-acyltransferase (tetradecanoyl-CoA) (r), EC 2.3.1.155, 2.3.1.16, 2.3.1.9
   Acetyl-CoA + Tetradecanoyl-CoA (n-C14:0CoA) <-> 3-Oxohexadecanoyl-CoA + CoA  (cytosol)
   Genes: fadI [b2342] or fadA [b3845]

28. 3-hydroxyacyl-CoA dehydrogenase (3-oxohexadecanoyl-CoA), EC 1.1.1.211, 1.1.1.35
   3-Oxohexadecanoyl-CoA + H+ + NADH <-> (S)-3-Hydroxyhexadecanoyl-CoA + NAD+  (cytosol)
   Genes: fadB [b3846] or fadJ [b2341]

29. 3-hydroxyacyl-CoA dehydratase (3-hydroxyhexadecanoyl-CoA), EC 4.2.1.17, 4.2.1.74
   (S)-3-Hydroxyhexadecanoyl-CoA <-> H2O + Trans-Hexadec-2-enoyl-CoA  (cytosol)
   Genes: fadB [b3846] or fadJ [b2341]

30. Acyl-CoA dehydrogenase (hexadecanoyl-CoA), EC 1.3.3.6, 1.3.8.7, 1.3.8.8
   FAD + Palmitoyl-CoA (n-C16:0CoA) <-> FADH2 + Trans-Hexadec-2-enoyl-CoA  (cytosol)
   Genes: fadE [b0221]

31. 3-cis-2-trans-enoyl-CoA isomerase, EC 5.3.3.8
   Hexadecenoyl-CoA (n-C16:1CoA) <-> Trans-Hexadec-2-enoyl-CoA  (cytosol)
   Genes: fadB [b3846]

32. Acetyl-CoA carboxylase, EC 6.4.1.2
   Acetyl-CoA + ATP + Bicarbonate -> ADP + H+ + Malonyl-CoA + Phosphate  (cytosol)
   Genes: accA [b0185] and accD [b2316] and accB [b3255] and accC [b3256]

33. Malonyl-CoA-ACP transacylase, EC 2.3.1.-, 2.3.1.0, 2.3.1.39
   Acyl carrier protein + Malonyl-CoA <-> CoA + Malonyl-[acyl-carrier protein]  (cytosol)
   Genes: acpP [b1094] and fabD [b1092]

34. Beta-ketoacyl-ACP synthase, EC 2.3.1.-, 2.3.1.179, 2.3.1.180
   Acetyl-ACP + H+ + Malonyl-[acyl-carrier protein] -> Acyl carrier protein + Acetoacetyl-ACP + CO2  (cytosol)
   Genes: fabB [b2323] or fabF [b1095]

35. Acetyl-CoA ACP transacylase, EC 2.3.1.-, 2.3.1.179, 2.3.1.180
   Acyl carrier protein + Acetyl-CoA <-> Acetyl-ACP + CoA  (cytosol)
   Genes: acpP [b1094] and fabH [b1091]

36. Beta-ketoacyl-ACP synthase (2), EC 2.3.1.180
   Acetyl-CoA + H+ + Malonyl-[acyl-carrier protein] -> Acetoacetyl-ACP + CO2 + CoA  (cytosol)
   Genes: fabH [b1091]

37. Malonyl-ACP decarboxylase, EC 2.3.1, 4.1.1.87
   H+ + Malonyl-[acyl-carrier protein] -> Acetyl-ACP + CO2  (cytosol)
   Genes: fabB [b2323]

38. Acyl-CoA dehydrogenase (octadecanoyl-CoA)
   FAD + Stearoyl-CoA (n-C18:0CoA) <-> FADH2 + Trans-Octadec-2-enoyl-CoA  (cytosol)
   Genes: fadE [b0221]

39. 3-cis-2-trans-enoyl-CoA isomerase, EC 5.3.3.8
   Octadecenoyl-CoA (n-C18:1CoA) <-> Trans-Octadec-2-enoyl-CoA  (cytosol)
   Genes: fadB [b3846]

40. 3-hydroxyacyl-CoA dehydratase (3-hydroxyoctadecanoyl-CoA), EC 4.2.1.134, 4.2.1.17
   (S)-3-Hydroxyoctadecanoyl-CoA <-> H2O + Trans-Octadec-2-enoyl-CoA  (cytosol)
   Genes: fadB [b3846] or fadJ [b2341]

41. 3-hydroxyacyl-CoA dehydrogenase (3-oxooctadecanoyl-CoA), peroxisomal, EC 1.1.1.35
   3-Oxooctadecanoyl-CoA + H+ + NADH <-> (S)-3-Hydroxyoctadecanoyl-CoA + NAD+  (cytosol)
   Genes: fadB [b3846] or fadJ [b2341]

Subsystem: Membrane Lipid Metabolism